Metabolic pathways - Hymenobacter sp. PAMC 26628 (part 4 of 7)
KEGG pathway hyz01100
Organism: Hymenobacter sp. PAMC 26628 (Prokaryotes > Bacteria > Bacteroidota > Hymenobacter)
The steps and any description are KEGG's general ones. This genome's genes are matched to them by orthology.

PreQ1 biosynthesis, GTP => 7-Aminomethyl-7-deazaguanine (module M00988, partly present)
3. 2,5-Diaminopyrimidine nucleoside triphosphate <=> 2,5-Diamino-6-(5'-triphosphoryl-3',4'-trihydroxy-2'-oxopentyl)-amino-4-oxopyrimidine. Reaction R05048 (AXW84_16510), as in step 3 of module M00126.
4. 2,5-Diamino-6-(5'-triphosphoryl-3',4'-trihydroxy-2'-oxopentyl)-amino-4-oxopyrimidine <=> 7,8-Dihydroneopterin 3'-triphosphate. Reaction R04639 (AXW84_16510), as in step 4 of module M00126.
5. 7,8-Dihydroneopterin 3'-triphosphate <=> 6-Carboxy-5,6,7,8-tetrahydropterin. 7,8-Dihydroneopterin 3'-triphosphate + H2O <=> 6-Carboxy-5,6,7,8-tetrahydropterin + Acetaldehyde + Triphosphate (R09959, EC 4.1.2.50). Catalysed by 6-pyruvoyltetrahydropterin/6-carboxytetrahydropterin synthase: AXW84_15005, AXW84_16505.
6. 6-Carboxy-5,6,7,8-tetrahydropterin <=> 7-Carboxy-7-carbaguanine. 6-Carboxy-5,6,7,8-tetrahydropterin <=> 7-Carboxy-7-carbaguanine + Ammonia (R10002, EC 4.3.99.3). Catalysed by 7-carboxy-7-deazaguanine synthase: AXW84_08225.
7. 7-Carboxy-7-carbaguanine <=> 7-Cyano-7-carbaguanine. 2 ATP + Ammonia + 7-Carboxy-7-carbaguanine <=> 2 AMP + 2 Diphosphate + 7-Cyano-7-carbaguanine (R09978, EC 6.3.4.20). Catalysed by 7-cyano-7-deazaguanine synthase: AXW84_11190.
8. 7-Cyano-7-carbaguanine <=> 7-Aminomethyl-7-carbaguanine. Reaction R07605. No gene is listed for this step.

Shikimate pathway, phosphoenolpyruvate + erythrose-4P => chorismate (module M00022, partly present)
1. Phosphoenolpyruvate + D-Erythrose 4-phosphate <=> 2-Dehydro-3-deoxy-D-arabino-heptonate 7-phosphate. Phosphoenolpyruvate + D-Erythrose 4-phosphate + H2O <=> 2-Dehydro-3-deoxy-D-arabino-heptonate 7-phosphate + Orthophosphate (R01826, EC 2.5.1.54). Catalysed by 3-deoxy-7-phosphoheptulonate synthase: AXW84_12295.
2. 2-Dehydro-3-deoxy-D-arabino-heptonate 7-phosphate <=> 3-Dehydroquinate. 2-Dehydro-3-deoxy-D-arabino-heptonate 7-phosphate <=> 3-Dehydroquinate + Orthophosphate (R03083, EC 4.2.3.4). Catalysed by 3-dehydroquinate synthase: AXW84_05130.
3. 3-Dehydroquinate <=> 3-Dehydroshikimate. 3-Dehydroquinate <=> 3-Dehydroshikimate + H2O (R03084, EC 4.2.1.10). Catalysed by 3-dehydroquinate dehydratase II: AXW84_08645.
4. 3-Dehydroshikimate <=> Shikimate. Reaction R02413. No gene is listed for this step.
5. Shikimate <=> Shikimate 3-phosphate. ATP + Shikimate <=> ADP + Shikimate 3-phosphate (R02412, EC 2.7.1.71). Catalysed by shikimate kinase: AXW84_01045.
6. Shikimate 3-phosphate <=> 5-O-(1-Carboxyvinyl)-3-phosphoshikimate. Phosphoenolpyruvate + Shikimate 3-phosphate <=> Orthophosphate + 5-O-(1-Carboxyvinyl)-3-phosphoshikimate (R03460, EC 2.5.1.19). Catalysed by 3-phosphoshikimate 1-carboxyvinyltransferase: AXW84_05135.
7. 5-O-(1-Carboxyvinyl)-3-phosphoshikimate <=> Chorismate. 5-O-(1-Carboxyvinyl)-3-phosphoshikimate <=> Chorismate + Orthophosphate (R01714, EC 4.2.3.5). Catalysed by chorismate synthase: AXW84_17165.

Pimeloyl-ACP biosynthesis, BioC-BioH pathway, malonyl-ACP => pimeloyl-ACP (module M00572, partly present)
1. Malonyl-[acyl-carrier protein] <=> Malonyl-[acp] methyl ester. Reaction R09543. No gene is listed for this step.
2. Malonyl-[acp] methyl ester <=> 3-Ketoglutaryl-[acp] methyl ester. Malonyl-[acp] methyl ester + Malonyl-[acyl-carrier protein] <=> 3-Ketoglutaryl-[acp] methyl ester + CO2 + Acyl-carrier protein (R10115, EC 2.3.1.179). Catalysed by 3-oxoacyl-[acyl-carrier-protein] synthase II: AXW84_04090.
3. 3-Ketoglutaryl-[acp] methyl ester <=> 3-Hydroxyglutaryl-[acp] methyl ester. 3-Ketoglutaryl-[acp] methyl ester + NADPH + H+ <=> 3-Hydroxyglutaryl-[acp] methyl ester + NADP+ (R10116, EC 1.1.1.100). Catalysed by 3-oxoacyl-[acyl-carrier protein] reductase: AXW84_05630, AXW84_18640.
4. 3-Hydroxyglutaryl-[acp] methyl ester <=> Enoylglutaryl-[acp] methyl ester. Reaction R10117. No gene is listed for this step.
5. Enoylglutaryl-[acp] methyl ester <=> Glutaryl-[acp] methyl ester. Enoylglutaryl-[acp] methyl ester + NADPH + H+ <=> Glutaryl-[acp] methyl ester + NADP+ (R10118, EC 1.3.1.10). Catalysed by enoyl-[acyl-carrier protein] reductase I: AXW84_04900.
6. Glutaryl-[acp] methyl ester <=> 3-Ketopimeloyl-[acp] methyl ester. Glutaryl-[acp] methyl ester + Malonyl-[acyl-carrier protein] <=> 3-Ketopimeloyl-[acp] methyl ester + CO2 + Acyl-carrier protein (R10119, EC 2.3.1.179). Catalysed by 3-oxoacyl-[acyl-carrier-protein] synthase II: AXW84_04090.
7. 3-Ketopimeloyl-[acp] methyl ester <=> 3-Hydroxypimeloyl-[acp] methyl ester. 3-Ketopimeloyl-[acp] methyl ester + NADPH + H+ <=> 3-Hydroxypimeloyl-[acp] methyl ester + NADP+ (R10120, EC 1.1.1.100). Catalysed by 3-oxoacyl-[acyl-carrier protein] reductase: AXW84_05630, AXW84_18640.
8. 3-Hydroxypimeloyl-[acp] methyl ester <=> Enoylpimeloyl-[acp] methyl ester. Reaction R10121. No gene is listed for this step.
9. Enoylpimeloyl-[acp] methyl ester <=> Pimeloyl-[acyl-carrier protein] methyl ester. Enoylpimeloyl-[acp] methyl ester + NADPH + H+ <=> Pimeloyl-[acyl-carrier protein] methyl ester + NADP+ (R10122, EC 1.3.1.10). Catalysed by enoyl-[acyl-carrier protein] reductase I: AXW84_04900.
10. Pimeloyl-[acyl-carrier protein] methyl ester <=> Pimeloyl-[acyl-carrier protein]. Reaction R09725. No gene is listed for this step.

Arginine biosynthesis, glutamate => acetylcitrulline => arginine (module M00845, partly present)
1. L-Glutamate <=> N-Acetyl-L-glutamate. Reaction R00259. No gene is listed for this step.
2. N-Acetyl-L-glutamate <=> N-Acetyl-L-glutamate 5-phosphate. ATP + N-Acetyl-L-glutamate <=> ADP + N-Acetyl-L-glutamate 5-phosphate (R02649, EC 2.7.2.8). Catalysed by acetylglutamate kinase: AXW84_07175.
3. N-Acetyl-L-glutamate 5-phosphate <=> N-Acetyl-L-glutamate 5-semialdehyde. N-Acetyl-L-glutamate 5-semialdehyde + Orthophosphate + NADP+ <=> N-Acetyl-L-glutamate 5-phosphate + NADPH + H+ (R03443, EC 1.2.1.38). Catalysed by N-acetyl-gamma-glutamyl-phosphate reductase: AXW84_07160.
4. N-Acetyl-L-glutamate 5-semialdehyde <=> N-Acetylornithine. N-Acetylornithine + 2-Oxoglutarate <=> N-Acetyl-L-glutamate 5-semialdehyde + L-Glutamate (R02283, EC 2.6.1.11). Catalysed by acetylornithine/N-succinyldiaminopimelate aminotransferase: AXW84_07155.
5. N-Acetylornithine + Carbamoyl phosphate <=> N-Acetyl-L-citrulline. Reaction R07245. No gene is listed for this step.
6. N-Acetyl-L-citrulline <=> L-Citrulline. N-Acetyl-L-citrulline + H2O <=> Acetate + L-Citrulline (R09107, EC 3.5.1.16). Catalysed by acetylornithine deacetylase: AXW84_07180.
7. L-Citrulline + L-Aspartate <=> N-(L-Arginino)succinate. ATP + L-Citrulline + L-Aspartate <=> AMP + Diphosphate + N-(L-Arginino)succinate (R01954, EC 6.3.4.5). Catalysed by argininosuccinate synthase: AXW84_07165.
8. N-(L-Arginino)succinate <=> L-Arginine + Fumarate. N-(L-Arginino)succinate <=> Fumarate + L-Arginine (R01086, EC 4.3.2.1). Catalysed by argininosuccinate lyase: AXW84_07185.

De novo pyrimidine biosynthesis, glutamine (+ PRPP) => UMP (module M00051, partly present)
1. L-Glutamine <=> Carbamoyl phosphate. 2 ATP + L-Glutamine + HCO3- + H2O <=> 2 ADP + Orthophosphate + L-Glutamate + Carbamoyl phosphate (R00575, EC 6.3.5.5). Catalysed by carbamoyl-phosphate synthase large subunit: AXW84_07145; carbamoyl-phosphate synthase small subunit: AXW84_07150.
2. Carbamoyl phosphate <=> N-Carbamoyl-L-aspartate. Reaction R01397. No gene is listed for this step.
3. N-Carbamoyl-L-aspartate <=> (S)-Dihydroorotate. (S)-Dihydroorotate + H2O <=> N-Carbamoyl-L-aspartate (R01993, EC 3.5.2.3). Catalysed by dihydroorotase: AXW84_06450.
4. (S)-Dihydroorotate <=> Orotate. (S)-Dihydroorotate + Quinone <=> Orotate + Hydroquinone (R01868, EC 1.3.5.2). Catalysed by dihydroorotate dehydrogenase: AXW84_02775.
5. Orotate + 5-Phospho-alpha-D-ribose 1-diphosphate <=> Orotidine 5'-phosphate. Orotidine 5'-phosphate + Diphosphate <=> Orotate + 5-Phospho-alpha-D-ribose 1-diphosphate (R01870, EC 2.4.2.10). Catalysed by orotate phosphoribosyltransferase: AXW84_02145.
6. Orotidine 5'-phosphate <=> UMP. Orotidine 5'-phosphate <=> UMP + CO2 (R00965, EC 4.1.1.23). Catalysed by orotidine-5'-phosphate decarboxylase: AXW84_02140.

Purine degradation, xanthine => urea (module M00546, partly present)
1. Xanthine <=> Urate. Reaction R02103 (AXW84_05225, AXW84_07555, AXW84_05220, AXW84_04275, AXW84_04270, AXW84_05215), as in step 4 of module M00959.
2. Urate <=> 5-Hydroxyisourate. Urate + Oxygen + H2O <=> 5-Hydroxyisourate + Hydrogen peroxide (R02106, EC 1.7.3.3). Catalysed by urate oxidase: AXW84_04225.
3. 5-Hydroxyisourate <=> 5-Hydroxy-2-oxo-4-ureido-2,5-dihydro-1H-imidazole-5-carboxylate. 5-Hydroxyisourate + H2O <=> 5-Hydroxy-2-oxo-4-ureido-2,5-dihydro-1H-imidazole-5-carboxylate (R06601, EC 3.5.2.17). Catalysed by 5-hydroxyisourate hydrolase: AXW84_04255.
4. 5-Hydroxy-2-oxo-4-ureido-2,5-dihydro-1H-imidazole-5-carboxylate <=> (S)-Allantoin. 5-Hydroxy-2-oxo-4-ureido-2,5-dihydro-1H-imidazole-5-carboxylate <=> (S)-Allantoin + CO2 (R06604, EC 4.1.1.97). Catalysed by 2-oxo-4-hydroxy-4-carboxy-5-ureidoimidazoline decarboxylase: AXW84_04250.
5. (S)-Allantoin <=> Allantoate. (S)-Allantoin + H2O <=> Allantoate (R02425, EC 3.5.2.5). Catalysed by allantoinase: AXW84_04230.
6. Allantoate <=> Urea. Reaction R02422. No gene is listed for this step.

Pyrimidine deoxyribonucleotide biosynthesis, UDP => dTTP (module M00938, partly present)
1. UDP <=> dUDP. Reaction R02018 (AXW84_22420, AXW84_21665), as in step 7 of module M00053.
2. dUDP <=> dUTP. Reaction R02331 (AXW84_02950), as in step 8 of module M00053.
3. dUTP <=> dUMP. dUTP + H2O <=> dUMP + Diphosphate (R02100, EC 3.6.1.23). Catalysed by dUTP diphosphatase: AXW84_18930.
4. dUMP <=> dTMP. dUMP + 5,10-Methylenetetrahydrofolate <=> Dihydrofolate + dTMP (R02101, EC 2.1.1.45). Catalysed by thymidylate synthase: AXW84_09795.
5. dTMP <=> dTDP. Reaction R02094. No gene is listed for this step.
6. dTDP <=> dTTP. ATP + dTDP <=> ADP + dTTP (R02093, EC 2.7.4.6). Catalysed by nucleoside-diphosphate kinase: AXW84_02950.

Adenine ribonucleotide degradation, AMP => Urate (module M00958, partly present)
1. AMP <=> IMP. Reaction R00181. No gene is listed for this step.
2. IMP <=> Inosine. IMP + H2O <=> Inosine + Orthophosphate (R01126, EC 3.1.3.5). Catalysed by 5'-nucleotidase: AXW84_04670, AXW84_16240.
3. From the substrate of step 1: AMP <=> Adenosine. AMP + H2O <=> Adenosine + Orthophosphate (R00183, EC 3.1.3.5). Catalysed by 5'-nucleotidase: AXW84_04670, AXW84_16240.
4. Adenosine <=> Inosine. Reaction R01560. No gene is listed for this step.
5. Inosine <=> Hypoxanthine. Inosine + Orthophosphate <=> Hypoxanthine + alpha-D-Ribose 1-phosphate (R01863, EC 2.4.2.1). Catalysed by purine-nucleoside phosphorylase: AXW84_05690.
6. Hypoxanthine <=> Xanthine. Hypoxanthine + NAD+ + H2O <=> Xanthine + NADH + H+ (R01768, EC 1.17.1.4). Catalysed by xanthine dehydrogenase YagR molybdenum-binding subunit: AXW84_05225, AXW84_07555; xanthine dehydrogenase YagS FAD-binding subunit: AXW84_05220; xanthine dehydrogenase small subunit: AXW84_04275; xanthine dehydrogenase large subunit: AXW84_04270; xanthine dehydrogenase YagT iron-sulfur-binding subunit: AXW84_05215.
7. Xanthine <=> Urate. Reaction R02103 (AXW84_05225, AXW84_07555, AXW84_05220, AXW84_04275, AXW84_04270, AXW84_05215), as in step 4 of module M00959.

Glucuronate degradation, glucuronate => pyruvate + glyceraldehyde-3P (module M00061, partly present)
1. D-Glucuronate <=> D-Fructuronate (R01482, EC 5.3.1.12). Catalysed by glucuronate isomerase: AXW84_07075.
2. D-Fructuronate <=> D-Mannonate. Reaction R02454. No gene is listed for this step.
3. D-Mannonate <=> 2-Dehydro-3-deoxy-D-gluconate. D-Mannonate <=> 2-Dehydro-3-deoxy-D-gluconate + H2O (R05606, EC 4.2.1.8). Catalysed by mannonate dehydratase: AXW84_12750.
4. 2-Dehydro-3-deoxy-D-gluconate <=> 2-Dehydro-3-deoxy-6-phospho-D-gluconate. Reaction R01541 (AXW84_07070), as in step 4 of module M00631.
5. 2-Dehydro-3-deoxy-6-phospho-D-gluconate <=> Pyruvate + D-Glyceraldehyde 3-phosphate. Reaction R05605 (AXW84_07065), as in step 5 of module M00631.

Tyrosine degradation, tyrosine => homogentisate (module M00044, partly present)
1. L-Tyrosine <=> 3-(4-Hydroxyphenyl)pyruvate. L-Tyrosine + 2-Oxoglutarate <=> 3-(4-Hydroxyphenyl)pyruvate + L-Glutamate (R00734, EC 2.6.1.1, 2.6.1.9). Catalysed by aspartate aminotransferase: AXW84_03490, AXW84_05550, AXW84_08790; histidinol-phosphate aminotransferase: AXW84_09065.
2. 3-(4-Hydroxyphenyl)pyruvate <=> Homogentisate. 3-(4-Hydroxyphenyl)pyruvate + Oxygen <=> Homogentisate + CO2 (R02521, EC 1.13.11.27). Catalysed by 4-hydroxyphenylpyruvate dioxygenase: AXW84_08395.
3. Homogentisate <=> 4-Maleylacetoacetate. Homogentisate + Oxygen <=> 4-Maleylacetoacetate (R02519, EC 1.13.11.5). Catalysed by homogentisate 1,2-dioxygenase: AXW84_08390.
4. 4-Maleylacetoacetate <=> 4-Fumarylacetoacetate. Reaction R03181. No gene is listed for this step.
5. 4-Fumarylacetoacetate <=> Acetoacetate + Fumarate. Acetoacetate + Fumarate <=> 4-Fumarylacetoacetate + H2O (R01364, EC 3.7.1.2). Catalysed by fumarylacetoacetase: AXW84_10970.

Fatty acid biosynthesis, initiation (module M00082, partly present)
1. Acetyl-CoA <=> Malonyl-CoA. ATP + Acetyl-CoA + HCO3- <=> ADP + Orthophosphate + Malonyl-CoA (R00742, EC 6.4.1.2). Catalysed by acetyl-CoA carboxylase, biotin carboxylase subunit: AXW84_09440, AXW84_10180; acetyl-CoA carboxylase carboxyl transferase subunit alpha: AXW84_11130; acetyl-CoA carboxylase biotin carboxyl carrier protein: AXW84_10175.
2. Malonyl-CoA <=> Malonyl-[acyl-carrier protein]. Malonyl-CoA + Acyl-carrier protein <=> CoA + Malonyl-[acyl-carrier protein] (R01626, EC 2.3.1.39). Catalysed by [acyl-carrier-protein] S-malonyltransferase: AXW84_06365.
3. From the substrate of step 1: Acetyl-CoA <=> Acetyl-[acyl-carrier protein]. Reaction R01624. No gene is listed for this step.
4. Acetyl-[acyl-carrier protein] + Malonyl-[acyl-carrier protein] <=> Acetoacetyl-[acp]. Reaction R04355 (AXW84_04090), as in step 1 of module M00083.
  Alternative to steps 3-4: Acetyl-CoA + Malonyl-[acyl-carrier protein] <=> Acetoacetyl-[acp]. Acetyl-CoA + Malonyl-[acyl-carrier protein] <=> Acetoacetyl-[acp] + CoA + CO2 (R10707, EC 2.3.1.180). Catalysed by 3-oxoacyl-[acyl-carrier-protein] synthase III: AXW84_08260, AXW84_10165, AXW84_19515.

UDP-MurNAc biosynthesis, Fru-6P => UDP-MurNAc (module M00995, partly present)
1. D-Fructose 6-phosphate <=> D-Glucosamine 6-phosphate. L-Glutamine + D-Fructose 6-phosphate <=> L-Glutamate + D-Glucosamine 6-phosphate (R00768, EC 2.6.1.16). Catalysed by glutamine---fructose-6-phosphate transaminase (isomerizing): AXW84_21315.
2. D-Glucosamine 6-phosphate <=> alpha-D-Glucosamine 1-phosphate. Reaction R02060. No gene is listed for this step.
3. alpha-D-Glucosamine 1-phosphate <=> N-Acetyl-alpha-D-glucosamine 1-phosphate. Reaction R05332. No gene is listed for this step.
4. N-Acetyl-alpha-D-glucosamine 1-phosphate <=> UDP-N-acetyl-alpha-D-glucosamine. Reaction R00416. No gene is listed for this step.
5. UDP-N-acetyl-alpha-D-glucosamine <=> UDP-N-acetyl-3-(1-carboxyvinyl)-D-glucosamine. Phosphoenolpyruvate + UDP-N-acetyl-alpha-D-glucosamine <=> UDP-N-acetyl-3-(1-carboxyvinyl)-D-glucosamine + Orthophosphate (R00660, EC 2.5.1.7). Catalysed by UDP-N-acetylglucosamine 1-carboxyvinyltransferase: AXW84_08090.
6. UDP-N-acetyl-3-(1-carboxyvinyl)-D-glucosamine <=> UDP-N-acetylmuramate. UDP-N-acetylmuramate + NAD+ <=> UDP-N-acetyl-3-(1-carboxyvinyl)-D-glucosamine + NADH + H+ (R03191, EC 1.3.1.98). Catalysed by UDP-N-acetylmuramate dehydrogenase: AXW84_12555. Alternatively: UDP-N-acetylmuramate + NADP+ <=> UDP-N-acetyl-3-(1-carboxyvinyl)-D-glucosamine + NADPH + H+ (R03192, EC 1.3.1.98). Catalysed by UDP-N-acetylmuramate dehydrogenase: AXW84_12555.

UDP-ManNAc3NAcA biosynthesis, UDP-GlcNAc => UDP-ManNAc3NAcA (module M01035, partly present)
1. UDP-N-acetyl-alpha-D-glucosamine <=> UDP-N-acetyl-2-amino-2-deoxy-D-glucuronate. Reaction R00421 (AXW84_19865), as in step 1 of module M01036.
2. UDP-N-acetyl-2-amino-2-deoxy-D-glucuronate <=> UDP-2-acetamido-2-deoxy-alpha-D-ribo-hex-3-uluronate. UDP-N-acetyl-2-amino-2-deoxy-D-glucuronate + NAD+ <=> UDP-2-acetamido-2-deoxy-alpha-D-ribo-hex-3-uluronate + NADH + H+ (R10140, EC 1.1.1.335). Catalysed by UDP-N-acetyl-2-amino-2-deoxyglucuronate dehydrogenase: AXW84_10805.
3. UDP-2-acetamido-2-deoxy-alpha-D-ribo-hex-3-uluronate <=> UDP-2-acetamido-3-amino-2,3-dideoxy-alpha-D-glucuronate. UDP-2-acetamido-2-deoxy-alpha-D-ribo-hex-3-uluronate + L-Glutamate <=> UDP-2-acetamido-3-amino-2,3-dideoxy-alpha-D-glucuronate + 2-Oxoglutarate (R10141, EC 2.6.1.98). Catalysed by UDP-2-acetamido-2-deoxy-ribo-hexuluronate aminotransferase: AXW84_10815.
4. UDP-2-acetamido-3-amino-2,3-dideoxy-alpha-D-glucuronate <=> UDP-2,3-diacetamido-2,3-dideoxy-alpha-D-glucuronate. Acetyl-CoA + UDP-2-acetamido-3-amino-2,3-dideoxy-alpha-D-glucuronate <=> CoA + UDP-2,3-diacetamido-2,3-dideoxy-alpha-D-glucuronate (R10100, EC 2.3.1.201). Catalysed by UDP-2-acetamido-3-amino-2,3-dideoxy-glucuronate N-acetyltransferase: AXW84_19860.
5. UDP-2,3-diacetamido-2,3-dideoxy-alpha-D-glucuronate <=> UDP-2,3-diacetamido-2,3-dideoxy-alpha-D-mannuronate. Reaction R09600. No gene is listed for this step.

Phenylalanine biosynthesis, chorismate => phenylpyruvate => phenylalanine (module M00024, partly present)
1. Chorismate <=> Prephenate (R01715, EC 5.4.99.5). Catalysed by chorismate mutase: AXW84_05105, AXW84_22690.
2. Prephenate <=> Phenylpyruvate. Prephenate <=> Phenylpyruvate + H2O + CO2 (R01373, EC 4.2.1.51). Catalysed by prephenate dehydratase: AXW84_22705.
3. Phenylpyruvate <=> L-Phenylalanine. L-Phenylalanine + 2-Oxoglutarate <=> Phenylpyruvate + L-Glutamate (R00694, EC 2.6.1.1, 2.6.1.9). Catalysed by aspartate aminotransferase: AXW84_03490, AXW84_05550, AXW84_08790; histidinol-phosphate aminotransferase: AXW84_09065.

Coenzyme M biosynthesis (module M00358, partly present)
1. Phosphoenolpyruvate <=> (2R)-O-Phospho-3-sulfolactate. (2R)-O-Phospho-3-sulfolactate <=> Sulfite + Phosphoenolpyruvate (R07476, EC 4.4.1.19). Catalysed by phosphosulfolactate synthase: AXW84_18180.
2. (2R)-O-Phospho-3-sulfolactate <=> (2R)-3-Sulfolactate. (2R)-O-Phospho-3-sulfolactate + H2O <=> (2R)-3-Sulfolactate + Orthophosphate (R05789, EC 3.1.3.71). Catalysed by 2-phosphosulfolactate phosphatase: AXW84_16035.
3. (2R)-3-Sulfolactate <=> 3-Sulfopyruvate. (2R)-3-Sulfolactate + NAD+ <=> 3-Sulfopyruvate + NADH + H+ (R07136, EC 1.1.1.37). Catalysed by malate dehydrogenase: AXW84_04845.
4. 3-Sulfopyruvate <=> Sulfoacetaldehyde. Reaction R05774. No gene is listed for this step.
5. Sulfoacetaldehyde <=> Coenzyme M. Reaction R09153. No gene is listed for this step.

C10-C20 isoprenoid biosynthesis, bacteria (module M00364, partly present)
1. Dimethylallyl diphosphate + Isopentenyl diphosphate <=> Geranyl diphosphate. Dimethylallyl diphosphate + Isopentenyl diphosphate <=> Diphosphate + Geranyl diphosphate (R01658, EC 2.5.1.1). Catalysed by geranylgeranyl diphosphate synthase, type II: AXW84_21035.
2. Geranyl diphosphate + Isopentenyl diphosphate <=> trans,trans-Farnesyl diphosphate. Geranyl diphosphate + Isopentenyl diphosphate <=> Diphosphate + trans,trans-Farnesyl diphosphate (R02003, EC 2.5.1.10). Catalysed by geranylgeranyl diphosphate synthase, type II: AXW84_21035.
3. trans,trans-Farnesyl diphosphate + Isopentenyl diphosphate <=> Geranylgeranyl diphosphate. trans,trans-Farnesyl diphosphate + Isopentenyl diphosphate <=> Diphosphate + Geranylgeranyl diphosphate (R02061, EC 2.5.1.29). Catalysed by geranylgeranyl diphosphate synthase, type II: AXW84_21035.

Propanoyl-CoA metabolism, propanoyl-CoA => succinyl-CoA (module M00741, partly present)
1. Propanoyl-CoA <=> (S)-Methylmalonyl-CoA. ATP + Propanoyl-CoA + HCO3- <=> ADP + Orthophosphate + (S)-Methylmalonyl-CoA (R01859, EC 6.4.1.3). Catalysed by propionyl-CoA carboxylase beta subunit: AXW84_05150.
2. (S)-Methylmalonyl-CoA <=> (R)-Methylmalonyl-CoA. (R)-Methylmalonyl-CoA <=> (S)-Methylmalonyl-CoA (R02765, EC 5.1.99.1). Catalysed by methylmalonyl-CoA/ethylmalonyl-CoA epimerase: AXW84_13610.
3. (R)-Methylmalonyl-CoA <=> Succinyl-CoA (R00833, EC 5.4.99.2). Catalysed by methylmalonyl-CoA mutase: AXW84_16250, AXW84_16260.

Assimilatory sulfate reduction, sulfate => H2S (module M00176, partly present)
1. Sulfate <=> Adenylyl sulfate. ATP + Sulfate <=> Diphosphate + Adenylyl sulfate (R00529, EC 2.7.7.4). Catalysed by sulfate adenylyltransferase subunit 1: AXW84_17555; sulfate adenylyltransferase subunit 2: AXW84_17550.
2. Adenylyl sulfate <=> 3'-Phosphoadenylyl sulfate. Reaction R00509. No gene is listed for this step.
3. 3'-Phosphoadenylyl sulfate <=> Sulfite. Thioredoxin + 3'-Phosphoadenylyl sulfate <=> Thioredoxin disulfide + Sulfite + Adenosine 3',5'-bisphosphate (R02021, EC 1.8.4.8). Catalysed by phosphoadenosine phosphosulfate reductase: AXW84_17545.
4. Sulfite <=> Hydrogen sulfide. Hydrogen sulfide + 3 NADP+ + 3 H2O <=> Sulfite + 3 NADPH + 3 H+ (R00858, EC 1.8.1.2). Catalysed by sulfite reductase (NADPH) flavoprotein alpha-component: AXW84_17565; sulfite reductase (NADPH) hemoprotein beta-component: AXW84_17575.

Isoleucine biosynthesis, pyruvate => 2-oxobutanoate (module M00535, partly present)
1. Pyruvate <=> (R)-2-Methylmalate. Reaction R07399. No gene is listed for this step.
2. (R)-2-Methylmalate <=> 2-Methylmaleate. (R)-2-Methylmalate <=> 2-Methylmaleate + H2O (R03896, EC 4.2.1.35). Catalysed by 3-isopropylmalate/(R)-2-methylmalate dehydratase large subunit: AXW84_04975; 3-isopropylmalate/(R)-2-methylmalate dehydratase small subunit: AXW84_04980.
3. 2-Methylmaleate <=> D-erythro-3-Methylmalate. 2-Methylmaleate + H2O <=> D-erythro-3-Methylmalate (R03898, EC 4.2.1.35). Catalysed by 3-isopropylmalate/(R)-2-methylmalate dehydratase large subunit: AXW84_04975; 3-isopropylmalate/(R)-2-methylmalate dehydratase small subunit: AXW84_04980.
4. D-erythro-3-Methylmalate <=> 2-Oxobutanoate. 2-Oxobutanoate + CO2 + NADH + H+ <=> D-erythro-3-Methylmalate + NAD+ (R00994, EC 1.1.1.85). Catalysed by 3-isopropylmalate dehydrogenase: AXW84_04985.

Glycogen biosynthesis, glucose-1P => glycogen/starch (module M00854, partly present)
1. D-Glucose 1-phosphate <=> UDP-glucose. Reaction R00289. No gene is listed for this step.
2. UDP-glucose <=> Amylose. UDP-glucose + Amylose <=> UDP + Amylose (R00292, EC 2.4.1.11). Catalysed by glycogen synthase: AXW84_14750.
3. From the substrate of step 1: D-Glucose 1-phosphate <=> ADP-glucose. Reaction R00948. No gene is listed for this step.
4. ADP-glucose <=> Amylose. ADP-glucose + Amylose <=> ADP + Amylose (R02421, EC 2.4.1.21). Catalysed by starch synthase: AXW84_21310.
5. Amylose <=> Starch (R02110, EC 2.4.1.18). Catalysed by 1,4-alpha-glucan branching enzyme: AXW84_14720, AXW84_15350.

Thiamine biosynthesis, archaea, AIR (+ NAD+) => TMP/TPP (module M00896, partly present)
1. Glycine + NAD+ <=> ADP-5-ethyl-4-methylthiazole-2-carboxylate. Reaction R12026. No gene is listed for this step.
2. ADP-5-ethyl-4-methylthiazole-2-carboxylate <=> 2-(2-Carboxy-4-methylthiazol-5-yl)ethyl phosphate. Reaction R10711. No gene is listed for this step.
3. New starting compound: Aminoimidazole ribotide <=> 4-Amino-2-methyl-5-(phosphooxymethyl)pyrimidine. Reaction R03472. No gene is listed for this step.
4. 4-Amino-2-methyl-5-(phosphooxymethyl)pyrimidine <=> 4-Amino-5-hydroxymethyl-2-methylpyrimidine diphosphate. ATP + 4-Amino-2-methyl-5-(phosphooxymethyl)pyrimidine <=> ADP + 4-Amino-5-hydroxymethyl-2-methylpyrimidine diphosphate (R04509, EC 2.7.4.7). Catalysed by hydroxymethylpyrimidine/phosphomethylpyrimidine kinase: AXW84_22760.
5. 4-Amino-5-hydroxymethyl-2-methylpyrimidine diphosphate + 2-(2-Carboxy-4-methylthiazol-5-yl)ethyl phosphate <=> Thiamin monophosphate. 4-Amino-5-hydroxymethyl-2-methylpyrimidine diphosphate + 2-(2-Carboxy-4-methylthiazol-5-yl)ethyl phosphate <=> Thiamin monophosphate + Diphosphate + CO2 (R10712, EC 2.5.1.3). Catalysed by thiamine-phosphate pyrophosphorylase: AXW84_22765, AXW84_22785.
6. Thiamin monophosphate <=> Thiamin diphosphate. ATP + Thiamin monophosphate <=> ADP + Thiamin diphosphate (R00617, EC 2.7.4.16). Catalysed by thiamine-monophosphate kinase: AXW84_13530.

Thiamine salvage pathway, HMP/HET => TMP (module M00899, partly present)
1. 5-(2-Hydroxyethyl)-4-methylthiazole <=> 4-Methyl-5-(2-phosphooxyethyl)thiazole. Reaction R04448. No gene is listed for this step.
2. New starting compound: 4-Amino-5-hydroxymethyl-2-methylpyrimidine <=> 4-Amino-2-methyl-5-(phosphooxymethyl)pyrimidine. ATP + 4-Amino-5-hydroxymethyl-2-methylpyrimidine <=> ADP + 4-Amino-2-methyl-5-(phosphooxymethyl)pyrimidine (R03471, EC 2.7.1.49). Catalysed by hydroxymethylpyrimidine/phosphomethylpyrimidine kinase: AXW84_22760.
3. 4-Amino-2-methyl-5-(phosphooxymethyl)pyrimidine <=> 4-Amino-5-hydroxymethyl-2-methylpyrimidine diphosphate. Reaction R04509 (AXW84_22760), as in step 4 of module M00896.
4. 4-Amino-5-hydroxymethyl-2-methylpyrimidine diphosphate + 4-Methyl-5-(2-phosphooxyethyl)thiazole <=> Thiamin monophosphate. 4-Amino-5-hydroxymethyl-2-methylpyrimidine diphosphate + 4-Methyl-5-(2-phosphooxyethyl)thiazole <=> Diphosphate + Thiamin monophosphate (R03223, EC 2.5.1.3). Catalysed by thiamine-phosphate pyrophosphorylase: AXW84_22765, AXW84_22785.

Galactofuranan biosynthesis, decaprenyl phosphate + UDP-GlcNAc (+ dTDP-Rha/UDP-Galf) => GL-5 (module M00888, partly present)
1. Decaprenol phosphate + UDP-N-acetyl-D-glucosamine <=> GlcNAc-pyrophosphoryldecaprenol. UDP-N-acetyl-D-glucosamine + Decaprenol phosphate <=> UMP + GlcNAc-pyrophosphoryldecaprenol (R12075, EC 2.7.8.35). Catalysed by UDP-GlcNAc:undecaprenyl-phosphate/decaprenyl-phosphate GlcNAc-1-phosphate transferase: AXW84_19470.
2. GlcNAc-pyrophosphoryldecaprenol + dTDP-L-rhamnose <=> Rhamnosyl-N-acetyl-glucosaminyl-decaprenyl diphosphate. Reaction R12077. No gene is listed for this step.
3. Rhamnosyl-N-acetyl-glucosaminyl-decaprenyl diphosphate + UDP-alpha-D-galactofuranose <=> Glycolipid 3. UDP-alpha-D-galactofuranose + Rhamnosyl-N-acetyl-glucosaminyl-decaprenyl diphosphate <=> UDP + Glycolipid 3 (R12078, EC 2.4.1.287). Catalysed by rhamnopyranosyl-N-acetylglucosaminyl-diphospho-decaprenol beta-1,3/1,4-galactofuranosyltransferase: AXW84_22510.
4. Glycolipid 3 <=> Glycolipid 4. UDP-alpha-D-galactofuranose + Glycolipid 3 <=> UDP + Glycolipid 4 (R12079, EC 2.4.1.287). Catalysed by rhamnopyranosyl-N-acetylglucosaminyl-diphospho-decaprenol beta-1,3/1,4-galactofuranosyltransferase: AXW84_22510.
5. Glycolipid 4 <=> Glycolipid 5. Reaction R12080. No gene is listed for this step.

Serine biosynthesis, glycerate-3P => serine (module M00020, partly present)
1. 3-Phospho-D-glycerate <=> 3-Phosphonooxypyruvate. 3-Phospho-D-glycerate + NAD+ <=> 3-Phosphonooxypyruvate + NADH + H+ (R01513, EC 1.1.1.95). Catalysed by D-3-phosphoglycerate dehydrogenase / 2-oxoglutarate reductase: AXW84_10110, AXW84_15465.
2. 3-Phosphonooxypyruvate <=> O-Phospho-L-serine. O-Phospho-L-serine + 2-Oxoglutarate <=> 3-Phosphonooxypyruvate + L-Glutamate (R04173, EC 2.6.1.52). Catalysed by phosphoserine aminotransferase: AXW84_08640.
3. O-Phospho-L-serine <=> L-Serine. Reaction R00582. No gene is listed for this step.

Glycogen degradation, glycogen => glucose-6P (module M00855, partly present)
1. Starch <=> D-Glucose 1-phosphate. Starch + Orthophosphate <=> Amylose + D-Glucose 1-phosphate (R02111, EC 2.4.1.1). Catalysed by glycogen phosphorylase: AXW84_21405; 4-alpha-glucanotransferase: AXW84_00615.
2. D-Glucose 1-phosphate <=> D-Glucose 6-phosphate (R08639, EC 5.4.2.2). Catalysed by phosphoglucomutase: AXW84_11445, AXW84_13755.

GDP-DDmanHep biosynthesis, sedoheptulose-7P => GDP-DDmanHep (module M01028, partly present)
1. Sedoheptulose 7-phosphate <=> D-glycero-alpha-D-manno-Heptose 7-phosphate (R09769, EC 5.3.1.28). Catalysed by D-sedoheptulose 7-phosphate isomerase: gmhA.
2. D-glycero-alpha-D-manno-Heptose 7-phosphate <=> D-glycero-alpha-D-manno-Heptose 1,7-bisphosphate. Reaction R09770. No gene is listed for this step.
3. D-glycero-alpha-D-manno-Heptose 1,7-bisphosphate <=> D-glycero-alpha-D-manno-Heptose 1-phosphate. D-glycero-alpha-D-manno-Heptose 1,7-bisphosphate + H2O <=> D-glycero-alpha-D-manno-Heptose 1-phosphate + Orthophosphate (R09771, EC 3.1.3.83). Catalysed by D-glycero-D-manno-heptose 1,7-bisphosphate phosphatase: AXW84_14875.
4. D-glycero-alpha-D-manno-Heptose 1-phosphate <=> GDP-D-glycero-alpha-D-manno-heptose. Reaction R09772. No gene is listed for this step.

Lutein biosynthesis, plants, lycopene => lutein (module M01040, partly present)
1. Lycopene <=> delta-Carotene. Reaction R06963. No gene is listed for this step.
2. delta-Carotene <=> alpha-Carotene (R06962, EC 5.5.1.19). Catalysed by lycopene beta-cyclase: AXW84_21285.
3. alpha-Carotene <=> Zeinoxanthin. alpha-Carotene + 2 Reduced ferredoxin + H+ + Oxygen <=> Zeinoxanthin + 2 Oxidized ferredoxin + H2O (R07530, EC 1.14.15.24). Catalysed by beta-carotene 3-hydroxylase: AXW84_06225.
4. Zeinoxanthin <=> Lutein. Reaction R07531. No gene is listed for this step.

Further reactions
  3-Oxopropanoate <=> 3-Hydroxypropanoate. 3-Hydroxypropanoate + NADP+ <=> 3-Oxopropanoate + NADPH + H+ (R09289, EC 1.1.1.-). Catalysed by 3-hydroxy acid dehydrogenase / malonic semialdehyde reductase: AXW84_08605.
  3-Hydroxypropionyl-CoA <=> Propenoyl-CoA. 3-Hydroxypropionyl-CoA <=> Propenoyl-CoA + H2O (R03045, EC 4.2.1.17). Catalysed by enoyl-CoA hydratase: AXW84_08560.
  Catechol <=> 2-Hydroxymuconate semialdehyde. Catechol + Oxygen <=> 2-Hydroxymuconate semialdehyde (R00816, EC 1.13.11.2). Catalysed by catechol 2,3-dioxygenase: AXW84_08185.
  4-Methylcatechol <=> 2-Hydroxy-5-methyl-cis,cis-muconic semialdehyde. 4-Methylcatechol + Oxygen <=> 2-Hydroxy-5-methyl-cis,cis-muconic semialdehyde (R05295, EC 1.13.11.2). Catalysed by catechol 2,3-dioxygenase: AXW84_08185.
  3-Oxo-OPC8-CoA <=> OPC6-CoA. OPC6-CoA + Acetyl-CoA <=> CoA + 3-Oxo-OPC8-CoA (R07891, EC 2.3.1.16). Catalysed by acetyl-CoA acyltransferase: AXW84_02585.
  3-Oxo-OPC6-CoA <=> OPC4-CoA. OPC4-CoA + Acetyl-CoA <=> CoA + 3-Oxo-OPC6-CoA (R07895, EC 2.3.1.16). Catalysed by acetyl-CoA acyltransferase: AXW84_02585.
  3-Oxo-OPC4-CoA <=> (+)-7-Isojasmonic acid CoA. (+)-7-Isojasmonic acid CoA + Acetyl-CoA <=> CoA + 3-Oxo-OPC4-CoA (R07899, EC 2.3.1.16). Catalysed by acetyl-CoA acyltransferase: AXW84_02585.
  Pyruvate <=> Oxaloacetate. ATP + Pyruvate + HCO3- <=> ADP + Orthophosphate + Oxaloacetate (R00344, EC 6.4.1.1). Catalysed by pyruvate carboxylase: AXW84_12245.
  (2S)-Ethylmalonyl-CoA <=> (2R)-Ethylmalonyl-CoA (R09979, EC 5.1.99.1). Catalysed by methylmalonyl-CoA/ethylmalonyl-CoA epimerase: AXW84_13610.
  2-Oxoglutarate <=> L-Glutamate. L-Glutamate + NADP+ + H2O <=> 2-Oxoglutarate + Ammonia + NADPH + H+ (R00248, EC 1.4.1.13, 1.4.1.3). Catalysed by glutamate dehydrogenase (NAD(P)+): AXW84_20650; glutamate synthase (NADPH) large chain: AXW84_22610; glutamate synthase (NADPH) small chain: gltD (AXW84_22615).
  D-Erythrose 4-phosphate + Glycerone phosphate <=> Sedoheptulose 1,7-bisphosphate. Sedoheptulose 1,7-bisphosphate <=> Glycerone phosphate + D-Erythrose 4-phosphate (R01829, EC 4.1.2.13). Catalysed by fructose-bisphosphate aldolase, class I: AXW84_11595; fructose-bisphosphate aldolase, class II: AXW84_12925.
  Uroporphyrinogen III <=> Precorrin 2. 2 S-Adenosyl-L-methionine + Uroporphyrinogen III <=> 2 S-Adenosyl-L-homocysteine + Precorrin 2 (R03194, EC 2.1.1.107). Catalysed by uroporphyrin-III C-methyltransferase: AXW84_09560.
  Cobyrinate <=> Cob(II)yrinate a,c diamide. Cobyrinate + 2 L-Glutamine + 2 ATP + 2 H2O <=> Cob(II)yrinate a,c diamide + 2 L-Glutamate + 2 ADP + 2 Orthophosphate (R05815, EC 6.3.5.11). Catalysed by cobyrinic acid a,c-diamide synthase: AXW84_07480.
  5-Oxopentanoate <=> Glutarate. 5-Oxopentanoate + NAD+ + H2O <=> Glutarate + NADH + H+ (R02401, EC 1.2.1.20). Catalysed by succinate-semialdehyde dehydrogenase / glutarate-semialdehyde dehydrogenase: AXW84_10060, AXW84_11510.
  Glutaryl-CoA <=> Crotonoyl-CoA. Glutaryl-CoA + Electron-transferring flavoprotein <=> Crotonoyl-CoA + Reduced electron-transferring flavoprotein + CO2 (R02488, EC 1.3.8.6). Catalysed by glutaryl-CoA dehydrogenase: AXW84_17220.
  L-2-Aminoadipate 6-semialdehyde <=> L-2-Aminoadipate (R13037). Catalysed by L-aminoadipate-semialdehyde dehydrogenase: AXW84_17605.
  Hydrogenobyrinate <=> Hydrogenobyrinate a,c diamide. Hydrogenobyrinate + 2 L-Glutamine + 2 ATP + 2 H2O <=> Hydrogenobyrinate a,c diamide + 2 Orthophosphate + 2 L-Glutamate + 2 ADP (R05224, EC 6.3.5.9). Catalysed by cobyrinic acid a,c-diamide synthase: AXW84_07480.
